Cardiolipin Biosynthesis CL(16:1(9Z)/18:2(9Z,12Z)/14:0/18:1(9Z)) (SMP0210223)

Organism: Homo sapiens
Category: Metabolite Pathway / Metabolic

Summary:
Cardiolipin (CL) is an important component of the inner mitochondrial membrane where it constitutes about 20% of the total lipid composition. It is essential for the optimal function of numerous enzymes that are involved in mitochondrial energy metabolism (Wikipedia). Cardiolipin biosynthesis occurs mainly in the mitochondria, but there also exists an alternative synthesis route for CDP-diacylglycerol that takes place in the endoplasmic reticulum. This second route may supplement this pathway. All membrane-localized enzymes are coloured dark green in the image. First, dihydroxyacetone phosphate (or glycerone phosphate) from glycolysis is used by the cytosolic enzyme glycerol-3-phosphate dehydrogenase [NAD(+)] to synthesize sn-glycerol 3-phosphate. Second, the mitochondrial outer membrane enzyme glycerol-3-phosphate acyltransferase esterifies an acyl-group to the sn-1 position of sn-glycerol 3-phosphate to form 1-acyl-sn-glycerol 3-phosphate (lysophosphatidic acid or LPA). Third, the enzyme 1-acyl-sn-glycerol-3-phosphate acyltransferase converts LPA into phosphatidic acid (PA or 1,2-diacyl-sn-glycerol 3-phosphate) by esterifying an acyl-group to the sn-2 position of the glycerol backbone. PA is then transferred to the inner mitochondrial membrane to continue cardiolipin synthesis. Fourth, magnesium-dependent phosphatidate cytidylyltransferase catalyzes the conversion of PA into CDP-diacylglycerol. Fifth, CDP-diacylglycerol--glycerol-3-phosphate 3-phosphatidyltransferase synthesizes phosphatidylglycerophosphate (PGP). Sixth, phosphatidylglycerophosphatase and protein-tyrosine phosphatase dephosphorylates PGP to form phosphatidylglycerol (PG). Last, cardiolipin synthase catalyzes the synthesis of cardiolipin by transferring a phosphatidyl group from a second CDP-diacylglycerol to PG. It requires a divalent metal cation cofactor.

Reactions among these elements:
1. Dihydroxyacetone phosphate + NADH => Glycerol 3-phosphate + NAD; enzyme: Glycerol-3-phosphate dehydrogenase [NAD(+)], cytoplasmic (GPD1)
2. LysoPA(16:1(9Z)/0:0) + Linoleoyl-CoA => PA(16:1(9Z)/18:2(9Z,12Z)) + Coenzyme A; enzyme: 1-Acyl-sn-glycerol-3-phosphate acyltransferase epsilon (AGPAT5)
3. Cytidine triphosphate + PA(16:1(9Z)/18:2(9Z,12Z)) => Pyrophosphate + CDP-DG(16:1(9Z)/18:2(9Z,12Z)); enzyme: Phosphatidate cytidylyltransferase 2 (CDS2)
4. CDP-DG(16:1(9Z)/18:2(9Z,12Z)) + Glycerol 3-phosphate => PGP(16:1(9Z)/18:2(9Z,12Z)) + Cytidine monophosphate; enzyme: CDP-diacylglycerol--glycerol-3-phosphate 3-phosphatidyltransferase, mitochondrial (PGS1)

Proteins:
Glycerol-3-phosphate dehydrogenase [NAD(+)], cytoplasmic (GPD1, P21695); 1-Acyl-sn-glycerol-3-phosphate acyltransferase epsilon (AGPAT5, Q9NUQ2); Phosphatidate cytidylyltransferase 2 (CDS2, O95674); CDP-diacylglycerol--glycerol-3-phosphate 3-phosphatidyltransferase, mitochondrial (PGS1, Q32NB8); Phosphatidylglycerophosphatase and protein-tyrosine phosphatase 1 (PTPMT1, Q8WUK0); Cardiolipin synthase (CRLS1, Q9UJA2)

Metabolites:
CDP-DG(14:0/18:1(9Z)); CDP-DG(16:1(9Z)/18:2(9Z,12Z)); Cytidine monophosphate; Cytidine triphosphate; Dihydroxyacetone phosphate; Glycerol 3-phosphate; Linoleoyl-CoA; LysoPA(16:1(9Z)/0:0); NAD; NADH; PA(16:1(9Z)/18:2(9Z,12Z)); PG(16:0/16:0); PGP(16:1(9Z)/18:2(9Z,12Z))

References:
PMID 16678169, PMID 21173190, PMID 22409430, PMID 18238778, PMID 16460752, PMID 24549054, PMID 7772607, PMID 14702039, PMID 17974005